Heavy Metal Tolerance in an organism or community that the file does not name
Subsystem of 778 (emmaatlls/git_repository_emma), a genome-scale metabolic model of an organism or community that the file does not name. It holds 5 reactions and 2 genes.
The model file names no subsystems; reactions are grouped by the subsystem or pathway that their identifiers have in BiGG, VMH, KEGG or MetaCyc, so a group may be only a fragment of its pathway.

- Cadmium [cytosol] + H+ [periplasm] -> Cadmium [extracellular space] + H+ [cytosol]. Cadmium  Cd2  transport out via proton antiport  cytosolexternal, encoded by CMBLPF_03180.
- Cadmium [periplasm] + H+ [periplasm] -> Cadmium [extracellular space] + H+ [cytosol]. Cadmium  Cd2  transport out via proton antiport  periplasmexternal, encoded by CMBLPF_03180.
- Copper [cytosol] + H+ [periplasm] + Potassium [periplasm] -> Copper [periplasm] + H+ [cytosol] + Potassium [cytosol]. Copper  Cu2  transport out via proton antiport  periplasm, encoded by CMBLPF_03081.
- H+ [periplasm] + Zinc [cytosol] -> H+ [cytosol] + Zinc [extracellular space]. Zinc  Zn2  transport out via proton antiport  cytosolexternal, encoded by CMBLPF_03180.
- H+ [periplasm] + Zinc [periplasm] -> H+ [cytosol] + Zinc [extracellular space]. Zinc  Zn2  transport out via proton antiport  periplasmexternal, encoded by CMBLPF_03180.

Genes: CMBLPF_03180, CMBLPF_03081